Cardiolipin Biosynthesis CL(i-12:0/i-18:0/i-22:0/18:2(9Z,11Z)) (SMP0053288, PW054196)

Organism: Homo sapiens
Category: Disease

Description
Cardiolipin (CL) is an important component of the inner mitochondrial membrane where it constitutes about 20% of the total lipid composition. It is essential for the optimal function of numerous enzymes that are involved in mitochondrial energy metabolism. (Wikipedia) Cardiolipin biosynthesis occurs mainly in the mitochondria, but there also exists an alternative synthesis route for CDP-diacylglycerol that takes place in the endoplasmic reticulum. This second route may supplement this pathway. All membrane-localized enzymes are coloured dark green in the image. First, dihydroxyacetone phosphate (or glycerone phosphate) from glycolysis is used by the cytosolic enzyme glycerol-3-phosphate dehydrogenase [NAD(+)] to synthesize sn-glycerol 3-phosphate. Second, the mitochondrial outer membrane enzyme glycerol-3-phosphate acyltransferase esterifies an acyl-group to the sn-1 position of sn-glycerol 3-phosphate to form 1-acyl-sn-glycerol 3-phosphate (lysophosphatidic acid or LPA). Third, the enzyme 1-acyl-sn-glycerol-3-phosphate acyltransferase converts LPA into phosphatidic acid (PA or 1,2-diacyl-sn-glycerol 3-phosphate) by esterifying an acyl-group to the sn-2 position of the glycerol backbone. PA is then transferred to the inner mitochondrial membrane to continue cardiolipin synthesis. Fourth, magnesium-dependent phosphatidate cytidylyltransferase catalyzes the conversion of PA into CDP-diacylglycerol. Fifth, CDP-diacylglycerol--glycerol-3-phosphate 3-phosphatidyltransferase synthesizes phosphatidylglycerophosphate (PGP). Sixth, phosphatidylglycerophosphatase and protein-tyrosine phosphatase dephosphorylates PGP to form phosphatidylglycerol (PG). Last, cardiolipin synthase catalyzes the synthesis of cardiolipin by transferring a phosphatidyl group from a second CDP-diacylglycerol to PG. It requires a divalent metal cation cofactor. Newly synthesized cardiolipins undergo remodeling, a process carried out by the enzyme tafazzin. A mutated tafazzin gene disrupts this post-synthetic remodeling and causes Barth syndrome (BTHS), an X-linked human disease (PMID: 16973164). BTHS patients seem to lack acyl specificity and consequently, many potential cardiolipin species can exist (PMID: 16226238).

Steps
1. NADH + Dihydroxyacetone phosphate + Hydrogen Ion => NAD + Glycerol 3-phosphate; catalysed by Glycerol-3-phosphate dehydrogenase [NAD(+)], cytoplasmic (GPD1)
2. Isododecanoyl-CoA + Glycerol 3-phosphate => Coenzyme A + LPA(i-12:0/0:0); catalysed by Glycerol-3-phosphate acyltransferase 1, mitochondrial (GPAM)
3. LPA(i-12:0/0:0) + Isooctadecanoyl-CoA => Coenzyme A + PA(i-12:0/i-18:0); catalysed by 1-acyl-sn-glycerol-3-phosphate acyltransferase epsilon (AGPAT5)
4. Cytidine triphosphate + PA(i-12:0/i-18:0) => CDP-DG(i-12:0/i-18:0) + Pyrophosphate; catalysed by Phosphatidate cytidylyltransferase 2 (CDS2); EC 2.7.7.41
5. CDP-DG(i-12:0/i-18:0) + Glycerol 3-phosphate => Cytidine monophosphate + PGP(i-12:0/i-18:0); catalysed by CDP-diacylglycerol--glycerol-3-phosphate 3-phosphatidyltransferase, mitochondrial (PGS1); EC 2.7.8.5
6. Water + PGP(i-12:0/i-18:0) => PG(i-12:0/i-18:0) + Phosphate; catalysed by Phosphatidylglycerophosphatase and protein-tyrosine phosphatase 1 (PTPMT1)
7. CDP-DG(i-22:0/18:2(9Z,11Z)) + PG(i-12:0/i-18:0) => Cytidine monophosphate + CL(i-12:0/i-18:0/i-22:0/18:2(9Z,11Z)); catalysed by Cardiolipin synthase (CRLS1)

Linked pathways
Glycolysis via Dihydroxyacetone phosphate

Proteins
Phosphatidate cytidylyltransferase 2 (CDS2, O95674); Cardiolipin synthase (CRLS1, Q9UJA2); CDP-diacylglycerol--glycerol-3-phosphate 3-phosphatidyltransferase, mitochondrial (PGS1, Q32NB8); Glycerol-3-phosphate acyltransferase 1, mitochondrial (GPAM, Q9HCL2); Glycerol-3-phosphate dehydrogenase [NAD(+)], cytoplasmic (GPD1, P21695); Phosphatidylglycerophosphatase and protein-tyrosine phosphatase 1 (PTPMT1, Q8WUK0); 1-acyl-sn-glycerol-3-phosphate acyltransferase epsilon (AGPAT5, Q9NUQ2)

Metabolites
CDP-DG(i-12:0/i-18:0); CDP-DG(i-22:0/18:2(9Z,11Z)); CL(i-12:0/i-18:0/i-22:0/18:2(9Z,11Z)); Coenzyme A; Cytidine monophosphate; Cytidine triphosphate; Dihydroxyacetone phosphate; Glycerol 3-phosphate; Hydrogen Ion; Isododecanoyl-CoA; Isooctadecanoyl-CoA; LPA(i-12:0/0:0); NAD; NADH; PA(i-12:0/i-18:0); PG(i-12:0/i-18:0); PGP(i-12:0/i-18:0); Phosphate; Pyrophosphate; Water

References
PMID 16678169, PMID 21173190, PMID 22409430, PMID 18238778, PMID 16460752, PMID 24549054, PMID 7772607, PMID 14702039, PMID 17974005